One subsystem of AGORA2 Moraxella catarrhalis O35E, a genome-scale metabolic model of Moraxella catarrhalis O35E, version 2.01: 5 reactions and 5 genes.
Reactions are grouped by the subsystem they have in other AGORA2 strains.

reaction | equation | compartment | EC | gene rule | PMID
Dimethylallyltranstransferase | Dimethylallyl diphosphate + Isopentenyl diphosphate -> Geranyl diphosphate + Diphosphate | cytoplasm | 2.5.1.1 | unknown gene and EA1_RS06710 and WP_003673069.1 and unknown gene | -
Geranyltranstransferase | Geranyl diphosphate + Isopentenyl diphosphate -> Farnesyl diphosphate + Diphosphate | cytoplasm | 2.5.1.10 | DQN50_RS05550 or (EA1_RS06710 and WP_003673069.1 and unknown genes or EA1_RS06710 | -
Farnesyltranstransferase | Farnesyl diphosphate + Isopentenyl diphosphate -> 2-trans,6-trans,10-trans-geranylgeranyl diphosphate(3-) + Diphosphate | cytoplasm | 2.5.1.29 | DQN50_RS05550 | -
Farnesyltranstransferase (Trans, Trans, Cis-Geranylgeranyl Diphosphate-Generating) | Farnesyl diphosphate + Isopentenyl diphosphate -> Diphosphate + trans,trans,cis-Geranylgeranyl diphosphate | cytoplasm | 2.5.1.- | EA1_RS02500 | -
Squalene epoxidase (nad[c]) | H+ + NADH + O2 + squalene -> (S)-2,3-epoxysqualene + H2O + NAD+ | cytoplasm | - | sodA | -

Genes: EA1_RS06710, WP_003673069.1, DQN50_RS05550, EA1_RS02500, sodA

Subsystem: Cholesterol metabolism